Path2Models BMID000000140853: D-Glutamine and D-glutamate metabolism
Organism: Solibacter usitatus (strain Ellin6076)
7 reactions and 30 genes.
The model assigns no subsystems; reactions are grouped by the KEGG pathway of their KEGG reaction, so a group may be only a fragment of its pathway. Arrows are two-way because the pipeline did not curate directions.

- H2O + L-glutamine zwitterion ⇌ NH4(+) + L-glutamate in the intracellular. L-Glutamine amidohydrolase (EC 1.4.1.13, 1.4.7.1, 3.5.1.2, 3.5.1.38, 4.3.3.6, 6.3.5.4, 6.3.5.5), encoded by Acid_0446 or Acid_5408 or Acid_0067 or Acid_1901 or Acid_4831 or MetaCyc_GHSK_294_MONOMER or MetaCyc_GHSK_1881_MONOMER or MetaCyc_GHSK_2420_MONOMER or MetaCyc_GHSK_2421_MONOMER or MetaCyc_GHSK_276_MONOMER or MetaCyc_GHSK_449_MONOMER or MetaCyc_GHSK_4140_MONOMER or MetaCyc_GHSK_4661_MONOMER or MetaCyc_GHSK_5449_MONOMER or MetaCyc_GHSK_5653_MONOMER or MetaCyc_GHSK_7712_MONOMER.
- H2O + NAD(+) + L-glutamate ⇌ H(+) + NADH(2-) + NH4(+) + 2-oxoglutarate in the intracellular. L-glutamate:NAD+ oxidoreductase (deaminating) (EC 1.4.1.2, 1.4.1.3, 1.4.1.4), encoded by Acid_4761 or Acid_0039 or Acid_0058 or Acid_3815 or Acid_3816 or Acid_7274 or Acid_7661.
- H2O + NADP(+) + L-glutamate ⇌ H(+) + NH4(+) + 2-oxoglutarate + NADPH in the intracellular. L-Glutamate:NADP+ oxidoreductase (deaminating) (EC 1.4.1.13, 1.4.1.2, 1.4.1.3, 1.4.1.4), encoded by Acid_4761 or Acid_0039 or Acid_0058 or Acid_3815 or Acid_3816 or Acid_7274 or Acid_7661 or MetaCyc_GHSK_40_MONOMER or MetaCyc_GHSK_7712_MONOMER.
- NH4(+) + D-glutamate ⇌ D-glutamine + H2O in the intracellular. D-Glutamine amidohydrolase (EC 3.5.1.2, 3.5.1.35, 3.5.1.38), encoded by Acid_0446 or Acid_5408.
- L-glutamate ⇌ D-glutamate in the intracellular. glutamate racemase (EC 5.1.1.3), encoded by Acid_7305 or MetaCyc_GHSK_7356_MONOMER.
- H(+) + ADP + phosphate + UDP-N-acetylmuramoyl-L-alanyl-D-glutamate(4-) ⇌ UDP-N-acetylmuramoyl-L-alaninate(3-) + ATP + D-glutamate in the intracellular. UDP-N-acetylmuramoyl-L-alanine:D-glutamate ligase(ADP-forming) (EC 6.3.2.9), encoded by Acid_7313 or MetaCyc_GHSK_7364_MONOMER.
- H(+) + UDP-N-acetylmuramoyl-L-alaninate(3-) + ADP + phosphate ⇌ ATP + L-alanine zwitterion + UDP-N-acetyl-alpha-D-muramate in the intracellular. UDP-N-acetylmuramate:L-alanine ligase (ADP-forming) (EC 6.3.2.8), encoded by Acid_7310 or MetaCyc_GHSK_7361_MONOMER.